Biotin metabolism in Bartonella bacilliformis
Subsystem of 774.13 (emmamglass/PATHGENN), a genome-scale metabolic model of Bartonella bacilliformis. It holds 4 reactions and 4 genes.
The model file names no subsystems; reactions are grouped by the subsystem or pathway that their identifiers have in BiGG, VMH, KEGG or MetaCyc, so a group may be only a fragment of its pathway.
Gene identifiers with a prefix, such as bbk:BARBAKC583_0792, appear to be sequence matches in KEGG and can belong to other species.

1. Biotin:CoA ligase (AMP-forming) (rxn00792_c), EC 6.2.1.11, 6.3.4.10, 6.3.4.11
   BIOT + ATP -> PPi + Biotinyl-5-AMP  (cytosol)
   Genes: bbk:BARBAKC583_0792 or dga:DEGR_01000

2. Biotinyl-5'-AMP:apo-[carboxylase] ligase (AMP-forming) (rxn06864_c), EC 6.3.4.10, 6.3.4.11, 6.3.4.15
   Apo-[carboxylase] + Biotinyl-5-AMP <-> AMP + Holo-[carboxylase] + 2 H+  (cytosol)
   Genes: bbk:BARBAKC583_0792 or dga:DEGR_01000

3. 7,8-Diaminononanoate:carbon-dioxide cyclo-ligase (rxn27785_c), EC 6.3.3.3
   7-8-Diaminononanoate + ATP + CO2 -> Dethiobiotin + ADP + Phosphate + 3 H+  (cytosol)
   Genes: sgl:SG1466

4. S-Adenosyl-L-Methionine:Malonyl-Coa O-Methyltransferase (rxn16385_c), EC 2.1.1.197
   S-Adenosyl-L-methionine + Malonyl-CoA <-> Malonyl-CoA methyl ester + S-Adenosyl-homocysteine  (cytosol)
   Genes: atx:GCD22_00333

Genes: bbk:BARBAKC583_0792, dga:DEGR_01000, sgl:SG1466, atx:GCD22_00333